Path2Models BMID000000142496: Histidine metabolism
Organism: Tistrella mobilis (strain KA081020-065)
12 reactions and 15 genes.
The model assigns no subsystems; reactions are grouped by the KEGG pathway of their KEGG reaction, so a group may be only a fragment of its pathway. Arrows are two-way because the pipeline did not curate directions.

1. 4-imidazolone-5-propanoate amidohydrolase (MNXR55662_i), EC 3.5.2.7
   H(+) + H2O + 4-Imidazolone-5-propanoate <=> H(+) + N-formimidoyl-L-glutamate(1-)  (intracellular)
   Genes: TMO_2348
   KEGG R02288

2. 4,5-Dihydro-4-oxo-5-imidazolepropanoate hydro-lyase (MNXR56038_i), EC 4.2.1.49
   H(+) + 4-Imidazolone-5-propanoate <=> H(+) + H2O + trans-urocanate  (intracellular)
   Genes: TMO_2949
   KEGG R02914

3. L-histidine ammonia-lyase (urocanate-forming) (MNXR2963_i), EC 4.3.1.3
   NH4(+) + trans-urocanate <=> L-histidine zwitterion  (intracellular)
   Genes: TMO_2346 or TMO_2950
   KEGG R01168

4. L-histidinal:NAD+ oxidoreductase (MNXR59227_i), EC 1.1.1.23
   H2O + L-histidinal + NAD(+) <=> 2 H(+) + NADH(2-) + L-histidine zwitterion  (intracellular)
   Genes: TMO_0437 or TMO_1002
   KEGG R01163

5. L-Histidinol:NAD+ oxidoreductase (MNXR58251_i), EC 1.1.1.23
   H(+) + NADH(2-) + L-histidinal <=> L-histidinol(1+) + NAD(+)  (intracellular)
   Genes: TMO_0437 or TMO_1002
   KEGG R03012

6. 1-(5-phospho-D-ribosyl)-ATP:diphosphate phospho-alpha-D-ribosyl-transferase (MNXR55088_i), EC 2.4.2.17
   ATP + 5-phosphoribosyl diphosphate <=> diphosphate(3-) + 1-(5-phospho-D-ribosyl)-ATP  (intracellular)
   Genes: TMO_0920 or TMO_1001
   KEGG R01071

7. Phosphoribosyl-ATP pyrophosphohydrolase (MNXR4426_i), EC 3.6.1.31
   H(+) + diphosphate(3-) + 1-(5-phosphoribosyl)-5'-AMP <=> 1-(5-phospho-D-ribosyl)-ATP + H2O  (intracellular)
   Genes: TMO_3364
   KEGG R04035

8. 5-Amino-2-oxopentanoate:2-oxoglutarate aminotransferase (MNXR31722_i), EC 2.6.1.9
   3-(imidazol-4-yl)-2-oxopropyl phosphate(2-) + L-glutamate <=> L-histidinol phosphate(1-) + 2-oxoglutarate  (intracellular)
   Genes: TMO_0140
   KEGG R03243

9. D-erythro-1-(Imidazol-4-yl)glycerol 3-phosphate hydro-lyase (MNXR3090_i), EC 4.2.1.19
   3-(imidazol-4-yl)-2-oxopropyl phosphate(2-) + H2O <=> D-erythro-1-(imidazol-4-yl)glycerol 3-phosphate(2-)  (intracellular)
   Genes: TMO_3358
   KEGG R03457

10. R04558 (MNXR31741_i), EC 2.4.2.-, 4.1.3.-
   H(+) + D-erythro-1-(imidazol-4-yl)glycerol 3-phosphate(2-) + 5-amino-1-(5-phospho-D-ribosyl)imidazole-4-carboxamide(2-) + L-glutamate <=> 5-[(5-phospho-1-deoxy-D-ribulos-1-ylimino)methylamino]-1-(5-phospho-D-ribosyl)imidazole-4-carboxamide + L-glutamine zwitterion  (intracellular)
   Genes: TMO_3362 or TMO_3360
   KEGG R04558

11. N-(5'-Phospho-D-ribosylformimino)-5-amino-1- (5''-phospho-D-ribosyl)-4-imidazolecarboxamide ketol-isomerase (MNXR4439_i), EC 5.3.1.16
   1-(5-phospho-D-ribosyl)-5-[(5-phospho-D-ribosylamino)methylideneamino]imidazole-4-carboxamide(4-) <=> 5-[(5-phospho-1-deoxy-D-ribulos-1-ylimino)methylamino]-1-(5-phospho-D-ribosyl)imidazole-4-carboxamide  (intracellular)
   Genes: TMO_3361
   KEGG R04640

12. 1-(5-phospho-D-ribosyl)-AMP 1,6-hydrolase (MNXR4424_i), EC 3.5.4.19
   1-(5-phospho-D-ribosyl)-5-[(5-phospho-D-ribosylamino)methylideneamino]imidazole-4-carboxamide(4-) <=> 1-(5-phosphoribosyl)-5'-AMP + H2O  (intracellular)
   Genes: TMO_3363
   KEGG R04037